ecModel (SysBioChalmers/EnzymeConstrained_humanModels): Fatty acid oxidation (part 1 of 9)
Organism: Homo sapiens
1437 reactions and 67 genes.

1. Transport of Isovaleryl Coenzyme A from Mitochondria into Cytosol
   isovaleryl-CoA [mitochondria] -> isovaleryl-CoA [cytosol]
   Genes: DBI

2. Production of Isovalerylcarnitine (arm)
   L-carnitine + isovaleryl-CoA -> pmet_C50CPT1  (cytosol)
   Genes: CPT1A or CPT1C or CPT1B

3. Production of Isovalerylcarnitine (No1)
   0.0057438 prot_P50416 [extracellular] + pmet_C50CPT1 [cytosol] -> CoA [cytosol] + Isovaleryl Carnitine [cytosol]
   Genes: CPT1A

4. Production of Isovalerylcarnitine (reversible) (arm)
   CoA + Isovaleryl Carnitine -> pmet_C50CPT1_REV  (cytosol)
   Genes: CPT1A or CPT1C or CPT1B

5. Production of Isovalerylcarnitine (reversible) (No1)
   0.0057438 prot_P50416 [extracellular] + pmet_C50CPT1_REV [cytosol] -> L-carnitine [cytosol] + isovaleryl-CoA [cytosol]
   Genes: CPT1A

6. Carnitine O-Palmitoyltransferase (arm)
   L-carnitine + (2E)-hexadecenoyl-CoA -> pmet_C161CPT12  (cytosol)
   Genes: CPT1A or CPT1C or CPT1B

7. Carnitine O-Palmitoyltransferase (No1)
   0.0057438 prot_P50416 [extracellular] + pmet_C161CPT12 [cytosol] -> CoA [cytosol] + hexadecenoylcarnitine(9) [cytosol]
   Genes: CPT1A

8. C161 Transport into the Mitochondria, EC 2.3.1.21
   hexadecenoylcarnitine(9) [cytosol] -> hexadecenoylcarnitine(9) [mitochondria]
   Genes: SLC25A20

9. C161 Transport into the Mitochondria (reversible), EC 2.3.1.21
   hexadecenoylcarnitine(9) [mitochondria] -> hexadecenoylcarnitine(9) [cytosol]
   Genes: SLC25A20

10. Carnitine O-Palmitoyltransferase (reversible) (arm)
   CoA + hexadecenoylcarnitine(9) -> pmet_C161CPT12_REV  (cytosol)
   Genes: CPT1A or CPT1C or CPT1B

11. Carnitine O-Palmitoyltransferase (reversible) (No1)
   0.0057438 prot_P50416 [extracellular] + pmet_C161CPT12_REV [cytosol] -> L-carnitine [cytosol] + (2E)-hexadecenoyl-CoA [cytosol]
   Genes: CPT1A

12. Transport of Octadecenoyl Coenzyme A into Mitochondrial Matrix (arm)
   L-carnitine + oleoyl-CoA -> pmet_C181CPT1  (cytosol)
   Genes: CPT1A or CPT1C or CPT1B

13. Transport of Octadecenoyl Coenzyme A into Mitochondrial Matrix (No1)
   0.0057438 prot_P50416 [extracellular] + pmet_C181CPT1 [cytosol] -> CoA [cytosol] + octadecenoylcarnitine(5) [cytosol]
   Genes: CPT1A

14. C181 Transport into the Mitochondria, EC 2.3.1.21
   octadecenoylcarnitine(5) [cytosol] -> octadecenoylcarnitine(5) [mitochondria]
   Genes: SLC25A20

15. C181 Transport into the Mitochondria (reversible), EC 2.3.1.21
   octadecenoylcarnitine(5) [mitochondria] -> octadecenoylcarnitine(5) [cytosol]
   Genes: SLC25A20

16. Transport of Octadecenoyl Coenzyme A into Mitochondrial Matrix (reversible) (arm)
   CoA + octadecenoylcarnitine(5) -> pmet_C181CPT1_REV  (cytosol)
   Genes: CPT1A or CPT1C or CPT1B

17. Transport of Octadecenoyl Coenzyme A into Mitochondrial Matrix (reversible) (No1)
   0.0057438 prot_P50416 [extracellular] + pmet_C181CPT1_REV [cytosol] -> L-carnitine [cytosol] + oleoyl-CoA [cytosol]
   Genes: CPT1A

18. Carnitine O-Palmitoyltransferase (arm)
   (2E)-octadecenoyl-CoA + L-carnitine -> pmet_ELAIDCPT1  (cytosol)
   Genes: CPT1A or CPT1C or CPT1B

19. Carnitine O-Palmitoyltransferase (No1)
   0.0057438 prot_P50416 [extracellular] + pmet_ELAIDCPT1 [cytosol] -> (9E)-octadecenoylcarnitine [cytosol] + CoA [cytosol]
   Genes: CPT1A

20. Transport of (9E)-Octadecenoylcarnitine, Mitochondrial, EC 2.3.1.21
   (9E)-octadecenoylcarnitine [cytosol] -> (9E)-octadecenoylcarnitine [mitochondria]
   Genes: SLC25A20

21. Transport of (9E)-Octadecenoylcarnitine, Mitochondrial (reversible), EC 2.3.1.21
   (9E)-octadecenoylcarnitine [mitochondria] -> (9E)-octadecenoylcarnitine [cytosol]
   Genes: SLC25A20

22. Carnitine O-Palmitoyltransferase (reversible) (arm)
   (9E)-octadecenoylcarnitine + CoA -> pmet_ELAIDCPT1_REV  (cytosol)
   Genes: CPT1A or CPT1C or CPT1B

23. Carnitine O-Palmitoyltransferase (reversible) (No1)
   0.0057438 prot_P50416 [extracellular] + pmet_ELAIDCPT1_REV [cytosol] -> (2E)-octadecenoyl-CoA [cytosol] + L-carnitine [cytosol]
   Genes: CPT1A

24. Fatty-Acid- Coenzyme A Ligase (reversible) (No1)
   (2E)-octadecenoyl-CoA [cytosol] + AMP [cytosol] + PPi [cytosol] + 0.00023148 prot_P33121 [extracellular] -> ATP [cytosol] + CoA [cytosol] + elaidate [cytosol]
   Genes: ACSL1

25. Fatty-Acid- Coenzyme A Ligase (No1)
   ATP [cytosol] + CoA [cytosol] + elaidate [cytosol] + 0.0095785 prot_P33121 [extracellular] -> (2E)-octadecenoyl-CoA [cytosol] + AMP [cytosol] + PPi [cytosol]
   Genes: ACSL1

26. Carnitine O-Palmitoyltransferase (arm)
   L-carnitine + linolenoyl-CoA -> pmet_LNLNCACPT1  (cytosol)
   Genes: CPT1A or CPT1C or CPT1B

27. Carnitine O-Palmitoyltransferase (No1)
   0.0057438 prot_P50416 [extracellular] + pmet_LNLNCACPT1 [cytosol] -> CoA [cytosol] + Alpha-Linolenyl Carnitine [cytosol]
   Genes: CPT1A

28. Transport into the Mitochondria (Carnitine)
   Alpha-Linolenyl Carnitine [cytosol] -> Alpha-Linolenyl Carnitine [mitochondria]
   Genes: SLC25A20

29. Transport into the Mitochondria (Carnitine) (reversible)
   Alpha-Linolenyl Carnitine [mitochondria] -> Alpha-Linolenyl Carnitine [cytosol]
   Genes: SLC25A20

30. Carnitine O-Palmitoyltransferase (reversible) (arm)
   CoA + Alpha-Linolenyl Carnitine -> pmet_LNLNCACPT1_REV  (cytosol)
   Genes: CPT1A or CPT1C or CPT1B

31. Carnitine O-Palmitoyltransferase (reversible) (No1)
   0.0057438 prot_P50416 [extracellular] + pmet_LNLNCACPT1_REV [cytosol] -> L-carnitine [cytosol] + linolenoyl-CoA [cytosol]
   Genes: CPT1A

32. Carnitine Fatty-Acyl Transferase (arm)
   L-carnitine + R Total 2 Coenzyme A -> pmet_RTOTAL2CRNCPT1  (cytosol)
   Genes: CPT1A or CPT1C or CPT1B

33. Carnitine Fatty-Acyl Transferase (No1)
   0.0057438 prot_P50416 [extracellular] + pmet_RTOTAL2CRNCPT1 [cytosol] -> CoA [cytosol] + R Total 2 Carnitine [cytosol]
   Genes: CPT1A

34. R Group Transport into the Mitochondria, EC 1.7.14.1
   R Total 2 Carnitine [cytosol] -> R Total 2 Carnitine [mitochondria]
   Genes: SLC25A20

35. R Group Transport into the Mitochondria (reversible), EC 1.7.14.1
   R Total 2 Carnitine [mitochondria] -> R Total 2 Carnitine [cytosol]
   Genes: SLC25A20

36. Carnitine Fatty-Acyl Transferase (reversible) (arm)
   CoA + R Total 2 Carnitine -> pmet_RTOTAL2CRNCPT1_REV  (cytosol)
   Genes: CPT1A or CPT1C or CPT1B

37. Carnitine Fatty-Acyl Transferase (reversible) (No1)
   0.0057438 prot_P50416 [extracellular] + pmet_RTOTAL2CRNCPT1_REV [cytosol] -> L-carnitine [cytosol] + R Total 2 Coenzyme A [cytosol]
   Genes: CPT1A

38. Carnitine Fatty-Acyl Transferase (arm)
   L-carnitine + R Total 3 Coenzyme A -> pmet_RTOTAL3CRNCPT1  (cytosol)
   Genes: CPT1A or CPT1C or CPT1B

39. Carnitine Fatty-Acyl Transferase (No1)
   0.0057438 prot_P50416 [extracellular] + pmet_RTOTAL3CRNCPT1 [cytosol] -> CoA [cytosol] + R Total 3 Carnitine [cytosol]
   Genes: CPT1A

40. R Group Transport into the Mitochondria, EC 5.3.1.6
   R Total 3 Carnitine [cytosol] -> R Total 3 Carnitine [mitochondria]
   Genes: SLC25A20

41. R Group Transport into the Mitochondria (reversible), EC 5.3.1.6
   R Total 3 Carnitine [mitochondria] -> R Total 3 Carnitine [cytosol]
   Genes: SLC25A20

42. Carnitine Fatty-Acyl Transferase (reversible) (arm)
   CoA + R Total 3 Carnitine -> pmet_RTOTAL3CRNCPT1_REV  (cytosol)
   Genes: CPT1A or CPT1C or CPT1B

43. Carnitine Fatty-Acyl Transferase (reversible) (No1)
   0.0057438 prot_P50416 [extracellular] + pmet_RTOTAL3CRNCPT1_REV [cytosol] -> L-carnitine [cytosol] + R Total 3 Coenzyme A [cytosol]
   Genes: CPT1A

44. Carnitine Fatty-Acyl Transferase (arm)
   L-carnitine + R Total Coenzyme A -> pmet_RTOTALCRNCPT1  (cytosol)
   Genes: CPT1A or CPT1C or CPT1B

45. Carnitine Fatty-Acyl Transferase (No1)
   0.0057438 prot_P50416 [extracellular] + pmet_RTOTALCRNCPT1 [cytosol] -> CoA [cytosol] + R Total Carnitine [cytosol]
   Genes: CPT1A

46. R Group Transport into the Mitochondria
   R Total Carnitine [cytosol] -> R Total Carnitine [mitochondria]
   Genes: SLC25A20

47. R Group Transport into the Mitochondria (reversible)
   R Total Carnitine [mitochondria] -> R Total Carnitine [cytosol]
   Genes: SLC25A20

48. Carnitine Fatty-Acyl Transferase (reversible) (arm)
   CoA + R Total Carnitine -> pmet_RTOTALCRNCPT1_REV  (cytosol)
   Genes: CPT1A or CPT1C or CPT1B

49. Carnitine Fatty-Acyl Transferase (reversible) (No1)
   0.0057438 prot_P50416 [extracellular] + pmet_RTOTALCRNCPT1_REV [cytosol] -> L-carnitine [cytosol] + R Total Coenzyme A [cytosol]
   Genes: CPT1A

50. Production of Decanoylcarnitine (arm)
   decanoyl-CoA + L-carnitine -> pmet_C100CPT1  (cytosol)
   Genes: CPT1A or CPT1C or CPT1B

51. Production of Decanoylcarnitine (No1)
   0.0057438 prot_P50416 [extracellular] + pmet_C100CPT1 [cytosol] -> CoA [cytosol] + Decanoyl Carnitine [cytosol]
   Genes: CPT1A

52. Production of Decanoylcarnitine (reversible) (arm)
   CoA + Decanoyl Carnitine -> pmet_C100CPT1_REV  (cytosol)
   Genes: CPT1A or CPT1C or CPT1B

53. Production of Decanoylcarnitine (reversible) (No1)
   0.0057438 prot_P50416 [extracellular] + pmet_C100CPT1_REV [cytosol] -> decanoyl-CoA [cytosol] + L-carnitine [cytosol]
   Genes: CPT1A

54. Production of Sebacoylcarnitine (arm)
   L-carnitine + Sebacoyl Coenzyme A -> pmet_C10DCc  (cytosol)
   Genes: CPT1A or CPT1C or CPT1B

55. Production of Sebacoylcarnitine (No1)
   0.0057438 prot_P50416 [extracellular] + pmet_C10DCc [cytosol] -> CoA [cytosol] + Sebacoyl Carnitine [cytosol]
   Genes: CPT1A

56. Transport of Sebacoyl Carnitine into Cytosol (reversible)
   Sebacoyl Carnitine [cytosol] -> Sebacoyl Carnitine [peroxisome]
   Genes: SLC25A20

57. Transport of Sebacoyl Carnitine into Cytosol
   Sebacoyl Carnitine [peroxisome] -> Sebacoyl Carnitine [cytosol]
   Genes: SLC25A20

58. Production of Sebacoylcarnitine (reversible) (arm)
   CoA + Sebacoyl Carnitine -> pmet_C10DCc_REV  (cytosol)
   Genes: CPT1A or CPT1C or CPT1B

59. Production of Sebacoylcarnitine (reversible) (No1)
   0.0057438 prot_P50416 [extracellular] + pmet_C10DCc_REV [cytosol] -> L-carnitine [cytosol] + Sebacoyl Coenzyme A [cytosol]
   Genes: CPT1A

60. Production of 3-Ohdecanoylcarnitinec (arm)
   L-carnitine + (S)-hydroxydecanoyl-CoA -> pmet_C10OHc  (cytosol)
   Genes: CPT1A or CPT1C or CPT1B

61. Production of 3-Ohdecanoylcarnitinec (No1)
   0.0057438 prot_P50416 [extracellular] + pmet_C10OHc [cytosol] -> CoA [cytosol] + 3-Hydroxydecanoylcarnitine [cytosol]
   Genes: CPT1A

62. Production of 3-Ohdecanoylcarnitinec (reversible) (arm)
   CoA + 3-Hydroxydecanoylcarnitine -> pmet_C10OHc_REV  (cytosol)
   Genes: CPT1A or CPT1C or CPT1B

63. Production of 3-Ohdecanoylcarnitinec (reversible) (No1)
   0.0057438 prot_P50416 [extracellular] + pmet_C10OHc_REV [cytosol] -> L-carnitine [cytosol] + (S)-hydroxydecanoyl-CoA [cytosol]
   Genes: CPT1A

64. Transport of (S)-3-Hydroxydecanoyl Coenzyme A from Mitochondria into the Cytosol (reversible)
   (S)-hydroxydecanoyl-CoA [cytosol] -> (S)-hydroxydecanoyl-CoA [mitochondria]
   Genes: DBI

65. Transport of (S)-3-Hydroxydecanoyl Coenzyme A from Mitochondria into the Cytosol
   (S)-hydroxydecanoyl-CoA [mitochondria] -> (S)-hydroxydecanoyl-CoA [cytosol]
   Genes: DBI

66. Production of Dodecanoylcarnitine (arm)
   lauroyl-CoA + L-carnitine -> pmet_C120CPT1  (cytosol)
   Genes: CPT1A or CPT1C or CPT1B

67. Production of Dodecanoylcarnitine (No1)
   0.0057438 prot_P50416 [extracellular] + pmet_C120CPT1 [cytosol] -> CoA [cytosol] + Lauroyl Carnitine [cytosol]
   Genes: CPT1A

68. Production of Dodecanoylcarnitine (reversible) (arm)
   CoA + Lauroyl Carnitine -> pmet_C120CPT1_REV  (cytosol)
   Genes: CPT1A or CPT1C or CPT1B

69. Production of Dodecanoylcarnitine (reversible) (No1)
   0.0057438 prot_P50416 [extracellular] + pmet_C120CPT1_REV [cytosol] -> lauroyl-CoA [cytosol] + L-carnitine [cytosol]
   Genes: CPT1A

70. Production of 3-Ohdodecanoylcarnitinec (arm)
   L-carnitine + (S)-3-hydroxydodecanoyl-CoA -> pmet_C12OHc  (cytosol)
   Genes: CPT1A or CPT1C or CPT1B

71. Production of 3-Ohdodecanoylcarnitinec (No1)
   0.0057438 prot_P50416 [extracellular] + pmet_C12OHc [cytosol] -> CoA [cytosol] + 3-Hydroxydodecanoylcarnitine [cytosol]
   Genes: CPT1A

72. Production of 3-Ohdodecanoylcarnitinec (reversible) (arm)
   CoA + 3-Hydroxydodecanoylcarnitine -> pmet_C12OHc_REV  (cytosol)
   Genes: CPT1A or CPT1C or CPT1B

73. Production of 3-Ohdodecanoylcarnitinec (reversible) (No1)
   0.0057438 prot_P50416 [extracellular] + pmet_C12OHc_REV [cytosol] -> L-carnitine [cytosol] + (S)-3-hydroxydodecanoyl-CoA [cytosol]
   Genes: CPT1A

74. Transport of (S)-3-Hydroxydodecanoyl Coenzyme A from Mitochondria into the Cytosol (reversible)
   (S)-3-hydroxydodecanoyl-CoA [cytosol] -> (S)-3-hydroxydodecanoyl-CoA [mitochondria]
   Genes: DBI

75. Transport of (S)-3-Hydroxydodecanoyl Coenzyme A from Mitochondria into the Cytosol
   (S)-3-hydroxydodecanoyl-CoA [mitochondria] -> (S)-3-hydroxydodecanoyl-CoA [cytosol]
   Genes: DBI

76. Production of Myristoylcarnitine (arm)
   L-carnitine + myristoyl-CoA -> pmet_C140CPT1  (cytosol)
   Genes: CPT1A or CPT1C or CPT1B

77. Production of Myristoylcarnitine (No1)
   0.0057438 prot_P50416 [extracellular] + pmet_C140CPT1 [cytosol] -> CoA [cytosol] + tetradecenoylcarnitine(5) [cytosol]
   Genes: CPT1A

78. Transport into the Mitochondria (Carnitine), EC 2.7.1.28
   tetradecenoylcarnitine(5) [cytosol] -> tetradecenoylcarnitine(5) [mitochondria]
   Genes: SLC25A20

79. Transport into the Mitochondria (Carnitine) (reversible), EC 2.7.1.28
   tetradecenoylcarnitine(5) [mitochondria] -> tetradecenoylcarnitine(5) [cytosol]
   Genes: SLC25A20

80. Production of Myristoylcarnitine (reversible) (arm)
   CoA + tetradecenoylcarnitine(5) -> pmet_C140CPT1_REV  (cytosol)
   Genes: CPT1A or CPT1C or CPT1B

81. Production of Myristoylcarnitine (reversible) (No1)
   0.0057438 prot_P50416 [extracellular] + pmet_C140CPT1_REV [cytosol] -> L-carnitine [cytosol] + myristoyl-CoA [cytosol]
   Genes: CPT1A

82. Production of 3-Hydroxytetradecenoyl Carnitine (arm)
   L-carnitine + 3-Hydroxy Tetradecenoyl-7 Coenzyme A -> pmet_C141OHc  (cytosol)
   Genes: CPT1A or CPT1C or CPT1B

83. Production of 3-Hydroxytetradecenoyl Carnitine (No1)
   0.0057438 prot_P50416 [extracellular] + pmet_C141OHc [cytosol] -> CoA [cytosol] + 3-Hydroxy Tetradecenoyl-7-Carnitine [cytosol]
   Genes: CPT1A

84. Production of 3-Hydroxytetradecenoyl Carnitine (reversible) (arm)
   CoA + 3-Hydroxy Tetradecenoyl-7-Carnitine -> pmet_C141OHc_REV  (cytosol)
   Genes: CPT1A or CPT1C or CPT1B

85. Production of 3-Hydroxytetradecenoyl Carnitine (reversible) (No1)
   0.0057438 prot_P50416 [extracellular] + pmet_C141OHc_REV [cytosol] -> L-carnitine [cytosol] + 3-Hydroxy Tetradecenoyl-7 Coenzyme A [cytosol]
   Genes: CPT1A

86. Transport of 3-Hydroxytetradecenoyl Coenzyme A from Mitochondria into Cytosol (reversible)
   3-Hydroxy Tetradecenoyl-7 Coenzyme A [cytosol] -> 3-Hydroxy Tetradecenoyl-7 Coenzyme A [mitochondria]
   Genes: DBI

87. Transport of 3-Hydroxytetradecenoyl Coenzyme A from Mitochondria into Cytosol
   3-Hydroxy Tetradecenoyl-7 Coenzyme A [mitochondria] -> 3-Hydroxy Tetradecenoyl-7 Coenzyme A [cytosol]
   Genes: DBI

88. Production of Tetradecadienoylcarnitine (arm)
   L-carnitine + Tetradecadienoyl Coenzyme A -> pmet_C142CPT1  (cytosol)
   Genes: CPT1A or CPT1C or CPT1B

89. Production of Tetradecadienoylcarnitine (No1)
   0.0057438 prot_P50416 [extracellular] + pmet_C142CPT1 [cytosol] -> CoA [cytosol] + Tetradecadienoyl Carnitine [cytosol]
   Genes: CPT1A

90. Production of Tetradecadienoylcarnitine (reversible) (arm)
   CoA + Tetradecadienoyl Carnitine -> pmet_C142CPT1_REV  (cytosol)
   Genes: CPT1A or CPT1C or CPT1B

91. Production of Tetradecadienoylcarnitine (reversible) (No1)
   0.0057438 prot_P50416 [extracellular] + pmet_C142CPT1_REV [cytosol] -> L-carnitine [cytosol] + Tetradecadienoyl Coenzyme A [cytosol]
   Genes: CPT1A

92. Production of 3-Hydroxytetradeca Dienoyl Carnitine (arm)
   L-carnitine + 3-Hydroxy Trans5,8Tetradecadienoyl Coenzyme A -> pmet_C142OHc  (cytosol)
   Genes: CPT1A or CPT1C or CPT1B

93. Production of 3-Hydroxytetradeca Dienoyl Carnitine (No1)
   0.0057438 prot_P50416 [extracellular] + pmet_C142OHc [cytosol] -> CoA [cytosol] + 3-Hydroxy Trans5,8Tetradecadienoyl Carnitine [cytosol]
   Genes: CPT1A

94. Production of 3-Hydroxytetradeca Dienoyl Carnitine (reversible) (arm)
   CoA + 3-Hydroxy Trans5,8Tetradecadienoyl Carnitine -> pmet_C142OHc_REV  (cytosol)
   Genes: CPT1A or CPT1C or CPT1B

95. Production of 3-Hydroxytetradeca Dienoyl Carnitine (reversible) (No1)
   0.0057438 prot_P50416 [extracellular] + pmet_C142OHc_REV [cytosol] -> L-carnitine [cytosol] + 3-Hydroxy Trans5,8Tetradecadienoyl Coenzyme A [cytosol]
   Genes: CPT1A

96. Transport of 3-Hydroxytetradeca Dienoyl Coenzyme A from Mitochondria into Cytosol (reversible)
   3-Hydroxy Trans5,8Tetradecadienoyl Coenzyme A [cytosol] -> 3-Hydroxy Trans5,8Tetradecadienoyl Coenzyme A [mitochondria]
   Genes: DBI

97. Transport of 3-Hydroxytetradeca Dienoyl Coenzyme A from Mitochondria into Cytosol
   3-Hydroxy Trans5,8Tetradecadienoyl Coenzyme A [mitochondria] -> 3-Hydroxy Trans5,8Tetradecadienoyl Coenzyme A [cytosol]
   Genes: DBI

98. Production of 3-Hydroxytetradecanoylcarnitine (arm)
   L-carnitine + (S)-3-hydroxytetradecanoyl-CoA -> pmet_C14OHc  (cytosol)
   Genes: CPT1A or CPT1C or CPT1B

99. Production of 3-Hydroxytetradecanoylcarnitine (No1)
   0.0057438 prot_P50416 [extracellular] + pmet_C14OHc [cytosol] -> CoA [cytosol] + 3-Hydroxy-Tetradecanoyl Carnitine [cytosol]
   Genes: CPT1A

100. Production of 3-Hydroxytetradecanoylcarnitine (reversible) (arm)
   CoA + 3-Hydroxy-Tetradecanoyl Carnitine -> pmet_C14OHc_REV  (cytosol)
   Genes: CPT1A or CPT1C or CPT1B

101. Production of 3-Hydroxytetradecanoylcarnitine (reversible) (No1)
   0.0057438 prot_P50416 [extracellular] + pmet_C14OHc_REV [cytosol] -> L-carnitine [cytosol] + (S)-3-hydroxytetradecanoyl-CoA [cytosol]
   Genes: CPT1A

102. Transport of (S)-3-Hydroxytetradecanoyl Coenzyme A from Mitochondria into the Cytosol (reversible)
   (S)-3-hydroxytetradecanoyl-CoA [cytosol] -> (S)-3-hydroxytetradecanoyl-CoA [mitochondria]
   Genes: DBI

103. Transport of (S)-3-Hydroxytetradecanoyl Coenzyme A from Mitochondria into the Cytosol
   (S)-3-hydroxytetradecanoyl-CoA [mitochondria] -> (S)-3-hydroxytetradecanoyl-CoA [cytosol]
   Genes: DBI

104. Production of 3-Hydroxyhexadecenoylcarnitine (arm)
   L-carnitine + 3-Hydroxyhexadecenoyl Coenzyme A -> pmet_C161OHc  (cytosol)
   Genes: CPT1A or CPT1C or CPT1B

105. Production of 3-Hydroxyhexadecenoylcarnitine (No1)
   0.0057438 prot_P50416 [extracellular] + pmet_C161OHc [cytosol] -> CoA [cytosol] + 3-Hydroxyhexadecenoylcarnitine [cytosol]
   Genes: CPT1A

106. Production of 3-Hydroxyhexadecenoylcarnitine (reversible) (arm)
   CoA + 3-Hydroxyhexadecenoylcarnitine -> pmet_C161OHc_REV  (cytosol)
   Genes: CPT1A or CPT1C or CPT1B

107. Production of 3-Hydroxyhexadecenoylcarnitine (reversible) (No1)
   0.0057438 prot_P50416 [extracellular] + pmet_C161OHc_REV [cytosol] -> L-carnitine [cytosol] + 3-Hydroxyhexadecenoyl Coenzyme A [cytosol]
   Genes: CPT1A

108. Transport of 3-Hydroxyhexadecenoylcoa from Mitochondria into the Cytosol (reversible)
   3-Hydroxyhexadecenoyl Coenzyme A [cytosol] -> 3-Hydroxyhexadecenoyl Coenzyme A [mitochondria]
   Genes: DBI

109. Transport of 3-Hydroxyhexadecenoylcoa from Mitochondria into the Cytosol
   3-Hydroxyhexadecenoyl Coenzyme A [mitochondria] -> 3-Hydroxyhexadecenoyl Coenzyme A [cytosol]
   Genes: DBI

110. Production of 3-Hydroxy Hexadecadienoyl Carnitine (arm)
   L-carnitine + 3-Hydroxy Trans7,10-Hexadecadienoyl Coenzyme A -> pmet_C162OHc  (cytosol)
   Genes: CPT1A or CPT1C or CPT1B

111. Production of 3-Hydroxy Hexadecadienoyl Carnitine (No1)
   0.0057438 prot_P50416 [extracellular] + pmet_C162OHc [cytosol] -> CoA [cytosol] + 3-Hydroxy Trans7,10-Hexadecadienoyl Carnitine [cytosol]
   Genes: CPT1A

112. Production of 3-Hydroxy Hexadecadienoyl Carnitine (reversible) (arm)
   CoA + 3-Hydroxy Trans7,10-Hexadecadienoyl Carnitine -> pmet_C162OHc_REV  (cytosol)
   Genes: CPT1A or CPT1C or CPT1B

113. Production of 3-Hydroxy Hexadecadienoyl Carnitine (reversible) (No1)
   0.0057438 prot_P50416 [extracellular] + pmet_C162OHc_REV [cytosol] -> L-carnitine [cytosol] + 3-Hydroxy Trans7,10-Hexadecadienoyl Coenzyme A [cytosol]
   Genes: CPT1A

114. Transport of 3-Hydroxy Trans7, 10-Hexadecadienoylcoa from Mitochondria into Cytosol (reversible)
   3-Hydroxy Trans7,10-Hexadecadienoyl Coenzyme A [cytosol] -> 3-Hydroxy Trans7,10-Hexadecadienoyl Coenzyme A [mitochondria]
   Genes: DBI

115. Transport of 3-Hydroxy Trans7, 10-Hexadecadienoylcoa from Mitochondria into Cytosol
   3-Hydroxy Trans7,10-Hexadecadienoyl Coenzyme A [mitochondria] -> 3-Hydroxy Trans7,10-Hexadecadienoyl Coenzyme A [cytosol]
   Genes: DBI

116. Production of Hexadecanedioylcarnitine (arm)
   L-carnitine + Hexadecanedioyl Coenzyme A -> pmet_C16DCc  (cytosol)
   Genes: CPT1A or CPT1C or CPT1B

117. Production of Hexadecanedioylcarnitine (No1)
   0.0057438 prot_P50416 [extracellular] + pmet_C16DCc [cytosol] -> CoA [cytosol] + Hexadecanedioic Acid Mono-L-Carnitine Ester [cytosol]
   Genes: CPT1A

118. Production of Hexadecanedioylcarnitine (reversible) (arm)
   CoA + Hexadecanedioic Acid Mono-L-Carnitine Ester -> pmet_C16DCc_REV  (cytosol)
   Genes: CPT1A or CPT1C or CPT1B

119. Production of Hexadecanedioylcarnitine (reversible) (No1)
   0.0057438 prot_P50416 [extracellular] + pmet_C16DCc_REV [cytosol] -> L-carnitine [cytosol] + Hexadecanedioyl Coenzyme A [cytosol]
   Genes: CPT1A

120. Transport of Hexadecanedioyl Coa (reversible)
   Hexadecanedioyl Coenzyme A [cytosol] -> Hexadecanedioyl Coenzyme A [endoplasmic reticulum]
   Genes: DBI

121. Transport of Hexadecanedioyl Coa
   Hexadecanedioyl Coenzyme A [endoplasmic reticulum] -> Hexadecanedioyl Coenzyme A [cytosol]
   Genes: DBI

122. Transport of Hexadecanedioyl Coa
   Hexadecanedioyl Coenzyme A [endoplasmic reticulum] -> Hexadecanedioyl Coenzyme A [peroxisome]
   Genes: DBI

123. Fatty Acid Beta Oxidation (C16Dc->C14Dc), Peroxisomal (arm)
   CoA + H2O + NAD+ + O2 + Hexadecanedioyl Coenzyme A -> pmet_FAOXC16DCC14DCx  (peroxisome)
   Genes: ACAA1 or EHHADH or HSD17B4 or ACOX1

124. Fatty Acid Beta Oxidation (C16Dc->C14Dc), Peroxisomal (No1)
   1.8769e-05 prot_P09110 [extracellular] + pmet_FAOXC16DCC14DCx [peroxisome] -> acetyl-CoA [peroxisome] + H+ [peroxisome] + H2O2 [peroxisome] + NADH [peroxisome] + Tetradecanedioyl Coenzyme A [peroxisome]
   Genes: ACAA1

125. Fatty Acid Beta Oxidation (C14Dc->C12Dc), Peroxisomal (arm)
   CoA + H2O + NAD+ + O2 + Tetradecanedioyl Coenzyme A -> pmet_FAOXC14DCC12DCx  (peroxisome)
   Genes: ACAA1 or EHHADH or HSD17B4 or ACOX1

126. Fatty Acid Beta Oxidation (C14Dc->C12Dc), Peroxisomal (No1)
   1.8769e-05 prot_P09110 [extracellular] + pmet_FAOXC14DCC12DCx [peroxisome] -> acetyl-CoA [peroxisome] + H+ [peroxisome] + H2O2 [peroxisome] + NADH [peroxisome] + Dodecanedioyl Coenzyme A [peroxisome]
   Genes: ACAA1

127. Thioesterification of Dodecanedioyl Coenzyme A for Release into Cytosol (No1)
   H2O [peroxisome] + Dodecanedioyl Coenzyme A [peroxisome] + 1.5964e-07 prot_O14734 [extracellular] -> CoA [peroxisome] + H+ [peroxisome] + Dodecanedioic Acid [peroxisome]
   Genes: ACOT8

128. Fatty Acid Beta Oxidation (C12Dc->C10Dc), Peroxisomal (arm)
   CoA + H2O + NAD+ + O2 + Dodecanedioyl Coenzyme A -> pmet_FAOXC12DCC10DCx  (peroxisome)
   Genes: ACAA1 or EHHADH or HSD17B4 or ACOX1

129. Fatty Acid Beta Oxidation (C12Dc->C10Dc), Peroxisomal (No1)
   1.8769e-05 prot_P09110 [extracellular] + pmet_FAOXC12DCC10DCx [peroxisome] -> acetyl-CoA [peroxisome] + H+ [peroxisome] + H2O2 [peroxisome] + NADH [peroxisome] + Sebacoyl Coenzyme A [peroxisome]
   Genes: ACAA1

130. Acetyl Coenzyme A C-Acyltransferase (reversible) (No1)
   acetyl-CoA [peroxisome] + (7Z,10Z,13Z,16Z)-docosatetraenoyl-CoA [peroxisome] + 0.00019841 prot_P09110 [extracellular] -> 3-oxo-all-cis-6,9,12,15,18-tetracosapentaenoyl-CoA [peroxisome] + CoA [peroxisome] + 2 H+ [peroxisome]
   Genes: ACAA1

131. Acetyl Coenzyme A C-Acyltransferase (No1)
   3-oxo-all-cis-6,9,12,15,18-tetracosapentaenoyl-CoA [peroxisome] + CoA [peroxisome] + 2 H+ [peroxisome] + 1.8769e-05 prot_P09110 [extracellular] -> acetyl-CoA [peroxisome] + (7Z,10Z,13Z,16Z)-docosatetraenoyl-CoA [peroxisome]
   Genes: ACAA1

132. Beta Oxidation of Long Chain Fatty Acid (arm)
   CoA + H2O + NAD+ + O2 + (7Z,10Z,13Z,16Z)-docosatetraenoyl-CoA -> pmet_FAOXC2242046x  (peroxisome)
   Genes: ACAA1 or EHHADH or HSD17B4 or ACOX1

133. Beta Oxidation of Long Chain Fatty Acid (No1)
   1.8769e-05 prot_P09110 [extracellular] + pmet_FAOXC2242046x [peroxisome] -> acetyl-CoA [peroxisome] + arachidonyl-CoA [peroxisome] + H+ [peroxisome] + H2O2 [peroxisome] + NADH [peroxisome]
   Genes: ACAA1

134. Palmitoyl Coenzyme A:L-Carnitine O-Palmitoyltransferase (arm)
   arachidonyl-CoA + L-carnitine -> pmet_r0443  (peroxisome)
   Genes: CPT1A or CPT2

135. Palmitoyl Coenzyme A:L-Carnitine O-Palmitoyltransferase (No1)
   0.0057438 prot_P50416 [extracellular] + pmet_r0443 [peroxisome] -> CoA [peroxisome] + arachidonyl-carnitine [peroxisome]
   Genes: CPT1A

136. Palmitoyl Coenzyme A:L-Carnitine O-Palmitoyltransferase (No2)
   0.0057438 prot_P23786 [extracellular] + pmet_r0443 [peroxisome] -> CoA [peroxisome] + arachidonyl-carnitine [peroxisome]
   Genes: CPT2

137. Beta Oxidation of Long Chain Fatty Acid (No2)
   1.5288e-07 prot_Q08426 [extracellular] + pmet_FAOXC2242046x [peroxisome] -> acetyl-CoA [peroxisome] + arachidonyl-CoA [peroxisome] + H+ [peroxisome] + H2O2 [peroxisome] + NADH [peroxisome]
   Genes: EHHADH

138. Beta Oxidation of Long Chain Fatty Acid (No3)
   1.4172e-06 prot_P51659 [extracellular] + pmet_FAOXC2242046x [peroxisome] -> acetyl-CoA [peroxisome] + arachidonyl-CoA [peroxisome] + H+ [peroxisome] + H2O2 [peroxisome] + NADH [peroxisome]
   Genes: HSD17B4

139. Beta Oxidation of Long Chain Fatty Acid (No4)
   12.8601 prot_Q15067 [extracellular] + pmet_FAOXC2242046x [peroxisome] -> acetyl-CoA [peroxisome] + arachidonyl-CoA [peroxisome] + H+ [peroxisome] + H2O2 [peroxisome] + NADH [peroxisome]
   Genes: ACOX1

140. Fatty Acid Beta Oxidation (C10Dc->C8Dc) (arm)
   CoA + H2O + NAD+ + O2 + Sebacoyl Coenzyme A -> pmet_FAOXC10DCC8DCx  (peroxisome)
   Genes: ACAA1 or EHHADH or HSD17B4 or ACOX1

141. Fatty Acid Beta Oxidation (C10Dc->C8Dc) (No1)
   1.8769e-05 prot_P09110 [extracellular] + pmet_FAOXC10DCC8DCx [peroxisome] -> acetyl-CoA [peroxisome] + H+ [peroxisome] + H2O2 [peroxisome] + NADH [peroxisome] + Suberyl Coenzyme A [peroxisome]
   Genes: ACAA1

142. Fatty Acid Beta Oxidation (C8Dc->C6Dc), Peroxisomal (arm)
   CoA + H2O + NAD+ + O2 + Suberyl Coenzyme A -> pmet_FAOXC8DCC6DCx  (peroxisome)
   Genes: ACAA1 or EHHADH or HSD17B4 or ACOX1

143. Fatty Acid Beta Oxidation (C8Dc->C6Dc), Peroxisomal (No1)
   1.8769e-05 prot_P09110 [extracellular] + pmet_FAOXC8DCC6DCx [peroxisome] -> acetyl-CoA [peroxisome] + H+ [peroxisome] + H2O2 [peroxisome] + NADH [peroxisome] + Adipoyl Coenzyme A [peroxisome]
   Genes: ACAA1

144. Production of Adipoyl Carnitine (No1)
   L-carnitine [peroxisome] + Adipoyl Coenzyme A [peroxisome] + 0.00075689 prot_Q9UKG9 [extracellular] -> CoA [peroxisome] + Adipoyl Carnitine [peroxisome]
   Genes: CROT

145. Transport of Adipoyl Carnitine into Cytosol
   Adipoyl Carnitine [peroxisome] -> Adipoyl Carnitine [cytosol]
   Genes: SLC25A20

146. Transport of Adipoyl Carnitine into Cytosol (reversible)
   Adipoyl Carnitine [cytosol] -> Adipoyl Carnitine [peroxisome]
   Genes: SLC25A20

147. Production of Adipoyl Carnitine (reversible) (No1)
   CoA [peroxisome] + Adipoyl Carnitine [peroxisome] + 0.00075689 prot_Q9UKG9 [extracellular] -> L-carnitine [peroxisome] + Adipoyl Coenzyme A [peroxisome]
   Genes: CROT

148. Thioesterification of Adipoyl Coenzyme A for Release into Cytosol (No1)
   H2O [peroxisome] + Adipoyl Coenzyme A [peroxisome] + 1.5964e-07 prot_O14734 [extracellular] -> CoA [peroxisome] + H+ [peroxisome] + Adipic Acid [peroxisome]
   Genes: ACOT8

149. Fatty Acid Beta Oxidation (C6Dc->C4Dc), Peroxisomal (arm)
   CoA + H2O + NAD+ + O2 + Adipoyl Coenzyme A -> pmet_FAOXC6DCC4DCx  (peroxisome)
   Genes: ACAA1 or EHHADH or HSD17B4 or ACOX1

150. Fatty Acid Beta Oxidation (C6Dc->C4Dc), Peroxisomal (No1)
   1.8769e-05 prot_P09110 [extracellular] + pmet_FAOXC6DCC4DCx [peroxisome] -> acetyl-CoA [peroxisome] + H+ [peroxisome] + H2O2 [peroxisome] + NADH [peroxisome] + succinyl-CoA [peroxisome]
   Genes: ACAA1

151. Production of Succinyl Carnitine (No1)
   L-carnitine [peroxisome] + succinyl-CoA [peroxisome] + 0.00075689 prot_Q9UKG9 [extracellular] -> CoA [peroxisome] + Succinyl Carnitine [peroxisome]
   Genes: CROT

152. Transport of Succinyl Carnitine into Cytosol
   Succinyl Carnitine [peroxisome] -> Succinyl Carnitine [cytosol]
   Genes: SLC25A20

153. Transport of Succinyl Carnitine into Cytosol (reversible)
   Succinyl Carnitine [cytosol] -> Succinyl Carnitine [peroxisome]
   Genes: SLC25A20

154. Production of Succinyl Carnitine (reversible) (No1)
   CoA [peroxisome] + Succinyl Carnitine [peroxisome] + 0.00075689 prot_Q9UKG9 [extracellular] -> L-carnitine [peroxisome] + succinyl-CoA [peroxisome]
   Genes: CROT

155. Carnitine Dimethyl Nonanoyl Transferase, Revsible, Peroxisomal (arm)
   L-carnitine + 4,8 Dimethylnonanoyl Coenzyme A -> pmet_CSNAT2x  (peroxisome)
   Genes: CROT or CRAT

156. Carnitine Dimethyl Nonanoyl Transferase, Revsible, Peroxisomal (No1)
   0.00075689 prot_Q9UKG9 [extracellular] + pmet_CSNAT2x [peroxisome] -> CoA [peroxisome] + 4,8-dimethylnonanoylcarnitine [peroxisome]
   Genes: CROT

157. Carnitine Dimethyl Nonanoyl Transferase, Revsible, Peroxisomal (reversible) (arm)
   CoA + 4,8-dimethylnonanoylcarnitine -> pmet_CSNAT2x_REV  (peroxisome)
   Genes: CROT or CRAT

158. Carnitine Dimethyl Nonanoyl Transferase, Revsible, Peroxisomal (reversible) (No1)
   0.00075689 prot_Q9UKG9 [extracellular] + pmet_CSNAT2x_REV [peroxisome] -> L-carnitine [peroxisome] + 4,8 Dimethylnonanoyl Coenzyme A [peroxisome]
   Genes: CROT

159. Palmitoyl Coenzyme A:L-Carnitine O-Palmitoyltransferase (arm)
   L-carnitine + palmitoyl-CoA -> pmet_r0437  (peroxisome)
   Genes: CPT1A or CPT2

160. Palmitoyl Coenzyme A:L-Carnitine O-Palmitoyltransferase (No1)
   0.0057438 prot_P50416 [extracellular] + pmet_r0437 [peroxisome] -> CoA [peroxisome] + L-palmitoylcarnitine [peroxisome]
   Genes: CPT1A

161. Palmitoyl Coenzyme A:L-Carnitine O-Palmitoyltransferase (reversible) (arm)
   CoA + L-palmitoylcarnitine -> pmet_r0437_REV  (peroxisome)
   Genes: CPT1A or CPT2

162. Palmitoyl Coenzyme A:L-Carnitine O-Palmitoyltransferase (reversible) (No1)
   0.0057438 prot_P50416 [extracellular] + pmet_r0437_REV [peroxisome] -> L-carnitine [peroxisome] + palmitoyl-CoA [peroxisome]
   Genes: CPT1A

163. Palmitoyl Coenzyme A:L-Carnitine O-Palmitoyltransferase (arm)
   L-carnitine + linoleoyl-CoA -> pmet_r0440  (peroxisome)
   Genes: CPT1A or CPT2

164. Palmitoyl Coenzyme A:L-Carnitine O-Palmitoyltransferase (No1)
   0.0057438 prot_P50416 [extracellular] + pmet_r0440 [peroxisome] -> CoA [peroxisome] + linoleic-carnitine [peroxisome]
   Genes: CPT1A

165. Palmitoyl Coenzyme A:L-Carnitine O-Palmitoyltransferase (No2)
   0.0057438 prot_P23786 [extracellular] + pmet_r0440 [peroxisome] -> CoA [peroxisome] + linoleic-carnitine [peroxisome]
   Genes: CPT2

166. Production of Dodecanedioyl Carnitine (No1)
   L-carnitine [peroxisome] + Dodecanedioyl Coenzyme A [peroxisome] + 0.00075689 prot_Q9UKG9 [extracellular] -> CoA [peroxisome] + Dodecanedioyl Carnitine [peroxisome]
   Genes: CROT

167. Transport of Dodecanedioyl Carnitine into Cytosol
   Dodecanedioyl Carnitine [peroxisome] -> Dodecanedioyl Carnitine [cytosol]
   Genes: SLC25A20

168. Transport of Dodecanedioyl Carnitine into Cytosol (reversible)
   Dodecanedioyl Carnitine [cytosol] -> Dodecanedioyl Carnitine [peroxisome]
   Genes: SLC25A20

169. Production of Dodecanedioyl Carnitine (reversible) (No1)
   CoA [peroxisome] + Dodecanedioyl Carnitine [peroxisome] + 0.00075689 prot_Q9UKG9 [extracellular] -> L-carnitine [peroxisome] + Dodecanedioyl Coenzyme A [peroxisome]
   Genes: CROT

170. Production of Sebacoyl Carnitine (No1)
   L-carnitine [peroxisome] + Sebacoyl Coenzyme A [peroxisome] + 0.00075689 prot_Q9UKG9 [extracellular] -> CoA [peroxisome] + Sebacoyl Carnitine [peroxisome]
   Genes: CROT

171. Production of Sebacoyl Carnitine (reversible) (No1)
   CoA [peroxisome] + Sebacoyl Carnitine [peroxisome] + 0.00075689 prot_Q9UKG9 [extracellular] -> L-carnitine [peroxisome] + Sebacoyl Coenzyme A [peroxisome]
   Genes: CROT

172. Production of Suberyl Carnitine (No1)
   L-carnitine [peroxisome] + Suberyl Coenzyme A [peroxisome] + 0.00075689 prot_Q9UKG9 [extracellular] -> CoA [peroxisome] + Suberyl Carnitine [peroxisome]
   Genes: CROT

173. Transport of Suberyl Carnitine into Cytosol
   Suberyl Carnitine [peroxisome] -> Suberyl Carnitine [cytosol]
   Genes: SLC25A20

174. Transport of Suberyl Carnitine into Cytosol (reversible)
   Suberyl Carnitine [cytosol] -> Suberyl Carnitine [peroxisome]
   Genes: SLC25A20

175. Production of Suberyl Carnitine (reversible) (No1)
   CoA [peroxisome] + Suberyl Carnitine [peroxisome] + 0.00075689 prot_Q9UKG9 [extracellular] -> L-carnitine [peroxisome] + Suberyl Coenzyme A [peroxisome]
   Genes: CROT

176. Thioesterification of Suberyl Coenzyme A for Release into Cytosol (No1)
   H2O [peroxisome] + Suberyl Coenzyme A [peroxisome] + 1.5964e-07 prot_O14734 [extracellular] -> CoA [peroxisome] + H+ [peroxisome] + Suberic Acid [peroxisome]
   Genes: ACOT8

177. Formation of 3-Hydoxy-Suberyl Coa (arm)
   H2O + O2 + Suberyl Coenzyme A -> pmet_3OHSUBCOAx  (peroxisome)
   Genes: ECH1 or EHHADH or ACOX1

178. Formation of 3-Hydoxy-Suberyl Coa (No1)
   5.6805e-08 prot_Q13011 [extracellular] + pmet_3OHSUBCOAx [peroxisome] -> H2O2 [peroxisome] + 3-Hydoxy-Suberyl Coenzyme A [peroxisome]
   Genes: ECH1

179. Formation of 3-Hydoxy-Suberyl Coa (No2)
   1.5288e-07 prot_Q08426 [extracellular] + pmet_3OHSUBCOAx [peroxisome] -> H2O2 [peroxisome] + 3-Hydoxy-Suberyl Coenzyme A [peroxisome]
   Genes: EHHADH

180. Formation of 3-Hydoxy-Suberyl Coa (No3)
   12.8601 prot_Q15067 [extracellular] + pmet_3OHSUBCOAx [peroxisome] -> H2O2 [peroxisome] + 3-Hydoxy-Suberyl Coenzyme A [peroxisome]
   Genes: ACOX1

181. Production of Suberylcarnitine (reversible) (arm)
   CoA + Suberyl Carnitine -> pmet_C8DCc_REV  (cytosol)
   Genes: CPT1A or CPT1C or CPT1B

182. Production of Suberylcarnitine (reversible) (No1)
   0.0057438 prot_P50416 [extracellular] + pmet_C8DCc_REV [cytosol] -> L-carnitine [cytosol] + Suberyl Coenzyme A [cytosol]
   Genes: CPT1A

183. Production of 3-Hydroxyhexadecanoylcarnitinec (arm)
   L-carnitine + 3-Hydroxyhexadecanoyl Coenzyme A -> pmet_C16OHc  (cytosol)
   Genes: CPT1A or CPT1C or CPT1B

184. Production of 3-Hydroxyhexadecanoylcarnitinec (No1)
   0.0057438 prot_P50416 [extracellular] + pmet_C16OHc [cytosol] -> CoA [cytosol] + 3-Hydroxyhexadecanoylcarnitine [cytosol]
   Genes: CPT1A

185. Production of 3-Hydroxyhexadecanoylcarnitinec (reversible) (arm)
   CoA + 3-Hydroxyhexadecanoylcarnitine -> pmet_C16OHc_REV  (cytosol)
   Genes: CPT1A or CPT1C or CPT1B

186. Production of 3-Hydroxyhexadecanoylcarnitinec (reversible) (No1)
   0.0057438 prot_P50416 [extracellular] + pmet_C16OHc_REV [cytosol] -> L-carnitine [cytosol] + 3-Hydroxyhexadecanoyl Coenzyme A [cytosol]
   Genes: CPT1A

187. Transport of 3-Hydroxyhexadecanoylcoa from Mitochondria into the Cytosol (reversible)
   3-Hydroxyhexadecanoyl Coenzyme A [cytosol] -> 3-Hydroxyhexadecanoyl Coenzyme A [mitochondria]
   Genes: DBI

188. Transport of 3-Hydroxyhexadecanoylcoa from Mitochondria into the Cytosol
   3-Hydroxyhexadecanoyl Coenzyme A [mitochondria] -> 3-Hydroxyhexadecanoyl Coenzyme A [cytosol]
   Genes: DBI

189. Production of 3-Hydroxyoctadecadienoylcarnitine (arm)
   L-carnitine + 3-Hydroxyoctadecadienoyl Coenzyme A -> pmet_C182OHc  (cytosol)
   Genes: CPT1A or CPT1C or CPT1B